One subsystem of Model Exported from COBRA Toolbox (emilpaulitz/PCM), a genome-scale metabolic model of an organism or community that the file does not name: 1506 reactions and 120 genes (part 8 of 44).

reaction | equation | compartment | EC | gene rule | PMID
ATPase (reversible) | H2O, water [chloroplast] + Adenosine 5-triphosphate [chloroplast] + 3 H+, proton [chloroplast] + 0.032 prot_G01543 [chloroplast] + 0.00481268 prot_G01617 [chloroplast] + 0.0162728 prot_G01622 [chloroplast] + 0.0328775 prot_G01654 [chloroplast] + 0.0149979 prot_P56759 [chloroplast] + 0.00568091 prot_P56760 [chloroplast] => Adenosine 5-diphosphate [chloroplast] + Orthophosphate [chloroplast] + 4 H+, proton [thylakoidLumen] | several | 3.6.3.14 | ATIshikawa_CG10150 and ATIshikawa_CG10160 and ATIshikawa_CG10880 and ATIshikawa_CG10990 and AtCg00130 and AtCg00140 | -
ATPase | Adenosine 5-diphosphate [chloroplast] + Orthophosphate [chloroplast] + 4 H+, proton [thylakoidLumen] + 0.0162728 prot_G01622 [chloroplast] + 0.0328775 prot_G01654 [chloroplast] + 0.00481268 prot_G01660 [chloroplast] + 0.0186702 prot_G01691 [chloroplast] + 0.0149979 prot_P56759 [chloroplast] + 0.00568091 prot_P56760 [chloroplast] => H2O, water [chloroplast] + Adenosine 5-triphosphate [chloroplast] + 3 H+, proton [chloroplast] | several | 3.6.3.14 | ATIshikawa_CG10150 and ATIshikawa_CG10160 and ATIshikawa_CG10870 and ATIshikawa_CG11000 and AtCg00130 and AtCg00140 | -
ATPase (reversible) | H2O, water [chloroplast] + Adenosine 5-triphosphate [chloroplast] + 3 H+, proton [chloroplast] + 0.0162728 prot_G01622 [chloroplast] + 0.0328775 prot_G01654 [chloroplast] + 0.00481268 prot_G01660 [chloroplast] + 0.0186702 prot_G01691 [chloroplast] + 0.0149979 prot_P56759 [chloroplast] + 0.00568091 prot_P56760 [chloroplast] => Adenosine 5-diphosphate [chloroplast] + Orthophosphate [chloroplast] + 4 H+, proton [thylakoidLumen] | several | 3.6.3.14 | ATIshikawa_CG10150 and ATIshikawa_CG10160 and ATIshikawa_CG10870 and ATIshikawa_CG11000 and AtCg00130 and AtCg00140 | -
ATPase | Adenosine 5-diphosphate [chloroplast] + Orthophosphate [chloroplast] + 4 H+, proton [thylakoidLumen] + 0.032 prot_G01543 [chloroplast] + 0.0162728 prot_G01622 [chloroplast] + 0.00481268 prot_G01660 [chloroplast] + 0.0328775 prot_G01702 [chloroplast] + 0.0149979 prot_P56759 [chloroplast] + 0.00568091 prot_P56760 [chloroplast] => H2O, water [chloroplast] + Adenosine 5-triphosphate [chloroplast] + 3 H+, proton [chloroplast] | several | 3.6.3.14 | ATIshikawa_CG10160 and ATIshikawa_CG10260 and ATIshikawa_CG10870 and ATIshikawa_CG10880 and AtCg00130 and AtCg00140 | -
ATPase (reversible) | H2O, water [chloroplast] + Adenosine 5-triphosphate [chloroplast] + 3 H+, proton [chloroplast] + 0.032 prot_G01543 [chloroplast] + 0.0162728 prot_G01622 [chloroplast] + 0.00481268 prot_G01660 [chloroplast] + 0.0328775 prot_G01702 [chloroplast] + 0.0149979 prot_P56759 [chloroplast] + 0.00568091 prot_P56760 [chloroplast] => Adenosine 5-diphosphate [chloroplast] + Orthophosphate [chloroplast] + 4 H+, proton [thylakoidLumen] | several | 3.6.3.14 | ATIshikawa_CG10160 and ATIshikawa_CG10260 and ATIshikawa_CG10870 and ATIshikawa_CG10880 and AtCg00130 and AtCg00140 | -
ATPase | Adenosine 5-diphosphate [chloroplast] + Orthophosphate [chloroplast] + 4 H+, proton [thylakoidLumen] + 0.032 prot_G01543 [chloroplast] + 0.0328775 prot_G01654 [chloroplast] + 0.00481268 prot_G01660 [chloroplast] + 0.0162728 prot_G01722 [chloroplast] + 0.0149979 prot_P56759 [chloroplast] + 0.00568091 prot_P56760 [chloroplast] => H2O, water [chloroplast] + Adenosine 5-triphosphate [chloroplast] + 3 H+, proton [chloroplast] | several | 3.6.3.14 | ATIshikawa_CG10150 and ATIshikawa_CG10270 and ATIshikawa_CG10870 and ATIshikawa_CG10880 and AtCg00130 and AtCg00140 | -
ATPase (reversible) | H2O, water [chloroplast] + Adenosine 5-triphosphate [chloroplast] + 3 H+, proton [chloroplast] + 0.032 prot_G01543 [chloroplast] + 0.0328775 prot_G01654 [chloroplast] + 0.00481268 prot_G01660 [chloroplast] + 0.0162728 prot_G01722 [chloroplast] + 0.0149979 prot_P56759 [chloroplast] + 0.00568091 prot_P56760 [chloroplast] => Adenosine 5-diphosphate [chloroplast] + Orthophosphate [chloroplast] + 4 H+, proton [thylakoidLumen] | several | 3.6.3.14 | ATIshikawa_CG10150 and ATIshikawa_CG10270 and ATIshikawa_CG10870 and ATIshikawa_CG10880 and AtCg00130 and AtCg00140 | -
ATPase | Adenosine 5-diphosphate [chloroplast] + Orthophosphate [chloroplast] + 4 H+, proton [thylakoidLumen] + 0.0162728 prot_G01580 [chloroplast] + 0.00481268 prot_G01617 [chloroplast] + 0.0328775 prot_G01654 [chloroplast] + 0.0186702 prot_G01691 [chloroplast] + 0.0149979 prot_P56759 [chloroplast] + 0.00568091 prot_P56760 [chloroplast] => H2O, water [chloroplast] + Adenosine 5-triphosphate [chloroplast] + 3 H+, proton [chloroplast] | several | 3.6.3.14 | ATIshikawa_CG10030 and ATIshikawa_CG10150 and ATIshikawa_CG10990 and ATIshikawa_CG11000 and AtCg00130 and AtCg00140 | -
ATPase (reversible) | H2O, water [chloroplast] + Adenosine 5-triphosphate [chloroplast] + 3 H+, proton [chloroplast] + 0.0162728 prot_G01580 [chloroplast] + 0.00481268 prot_G01617 [chloroplast] + 0.0328775 prot_G01654 [chloroplast] + 0.0186702 prot_G01691 [chloroplast] + 0.0149979 prot_P56759 [chloroplast] + 0.00568091 prot_P56760 [chloroplast] => Adenosine 5-diphosphate [chloroplast] + Orthophosphate [chloroplast] + 4 H+, proton [thylakoidLumen] | several | 3.6.3.14 | ATIshikawa_CG10030 and ATIshikawa_CG10150 and ATIshikawa_CG10990 and ATIshikawa_CG11000 and AtCg00130 and AtCg00140 | -
ATPase | Adenosine 5-diphosphate [chloroplast] + Orthophosphate [chloroplast] + 4 H+, proton [thylakoidLumen] + 0.00481268 prot_G01617 [chloroplast] + 0.0162728 prot_G01622 [chloroplast] + 0.0328775 prot_G01641 [chloroplast] + 0.0186702 prot_G01691 [chloroplast] + 0.0149979 prot_P56759 [chloroplast] + 0.00568091 prot_P56760 [chloroplast] => H2O, water [chloroplast] + Adenosine 5-triphosphate [chloroplast] + 3 H+, proton [chloroplast] | several | 3.6.3.14 | ATIshikawa_CG10020 and ATIshikawa_CG10160 and ATIshikawa_CG10990 and ATIshikawa_CG11000 and AtCg00130 and AtCg00140 | -
ATPase (reversible) | H2O, water [chloroplast] + Adenosine 5-triphosphate [chloroplast] + 3 H+, proton [chloroplast] + 0.00481268 prot_G01617 [chloroplast] + 0.0162728 prot_G01622 [chloroplast] + 0.0328775 prot_G01641 [chloroplast] + 0.0186702 prot_G01691 [chloroplast] + 0.0149979 prot_P56759 [chloroplast] + 0.00568091 prot_P56760 [chloroplast] => Adenosine 5-diphosphate [chloroplast] + Orthophosphate [chloroplast] + 4 H+, proton [thylakoidLumen] | several | 3.6.3.14 | ATIshikawa_CG10020 and ATIshikawa_CG10160 and ATIshikawa_CG10990 and ATIshikawa_CG11000 and AtCg00130 and AtCg00140 | -
ATPase | Adenosine 5-diphosphate [chloroplast] + Orthophosphate [chloroplast] + 4 H+, proton [thylakoidLumen] + 0.032 prot_G01543 [chloroplast] + 0.0162728 prot_G01580 [chloroplast] + 0.00481268 prot_G01617 [chloroplast] + 0.0328775 prot_G01702 [chloroplast] + 0.0149979 prot_P56759 [chloroplast] + 0.00568091 prot_P56760 [chloroplast] => H2O, water [chloroplast] + Adenosine 5-triphosphate [chloroplast] + 3 H+, proton [chloroplast] | several | 3.6.3.14 | ATIshikawa_CG10030 and ATIshikawa_CG10260 and ATIshikawa_CG10880 and ATIshikawa_CG10990 and AtCg00130 and AtCg00140 | -
ATPase (reversible) | H2O, water [chloroplast] + Adenosine 5-triphosphate [chloroplast] + 3 H+, proton [chloroplast] + 0.032 prot_G01543 [chloroplast] + 0.0162728 prot_G01580 [chloroplast] + 0.00481268 prot_G01617 [chloroplast] + 0.0328775 prot_G01702 [chloroplast] + 0.0149979 prot_P56759 [chloroplast] + 0.00568091 prot_P56760 [chloroplast] => Adenosine 5-diphosphate [chloroplast] + Orthophosphate [chloroplast] + 4 H+, proton [thylakoidLumen] | several | 3.6.3.14 | ATIshikawa_CG10030 and ATIshikawa_CG10260 and ATIshikawa_CG10880 and ATIshikawa_CG10990 and AtCg00130 and AtCg00140 | -
ATPase | Adenosine 5-diphosphate [chloroplast] + Orthophosphate [chloroplast] + 4 H+, proton [thylakoidLumen] + 0.0162728 prot_G01580 [chloroplast] + 0.00481268 prot_G01660 [chloroplast] + 0.0186702 prot_G01691 [chloroplast] + 0.0328775 prot_G01702 [chloroplast] + 0.0149979 prot_P56759 [chloroplast] + 0.00568091 prot_P56760 [chloroplast] => H2O, water [chloroplast] + Adenosine 5-triphosphate [chloroplast] + 3 H+, proton [chloroplast] | several | 3.6.3.14 | ATIshikawa_CG10030 and ATIshikawa_CG10260 and ATIshikawa_CG10870 and ATIshikawa_CG11000 and AtCg00130 and AtCg00140 | -
ATPase (reversible) | H2O, water [chloroplast] + Adenosine 5-triphosphate [chloroplast] + 3 H+, proton [chloroplast] + 0.0162728 prot_G01580 [chloroplast] + 0.00481268 prot_G01660 [chloroplast] + 0.0186702 prot_G01691 [chloroplast] + 0.0328775 prot_G01702 [chloroplast] + 0.0149979 prot_P56759 [chloroplast] + 0.00568091 prot_P56760 [chloroplast] => Adenosine 5-diphosphate [chloroplast] + Orthophosphate [chloroplast] + 4 H+, proton [thylakoidLumen] | several | 3.6.3.14 | ATIshikawa_CG10030 and ATIshikawa_CG10260 and ATIshikawa_CG10870 and ATIshikawa_CG11000 and AtCg00130 and AtCg00140 | -
ATPase | Adenosine 5-diphosphate [chloroplast] + Orthophosphate [chloroplast] + 4 H+, proton [thylakoidLumen] + 0.032 prot_G01543 [chloroplast] + 0.00481268 prot_G01572 [chloroplast] + 0.0162728 prot_G01580 [chloroplast] + 0.0328775 prot_G01654 [chloroplast] + 0.0149979 prot_P56759 [chloroplast] + 0.00568091 prot_P56760 [chloroplast] => H2O, water [chloroplast] + Adenosine 5-triphosphate [chloroplast] + 3 H+, proton [chloroplast] | several | 3.6.3.14 | ATIshikawa_CG10030 and ATIshikawa_CG10150 and ATIshikawa_CG10880 and ATIshikawa_CG11100 and AtCg00130 and AtCg00140 | -
ATPase (reversible) | H2O, water [chloroplast] + Adenosine 5-triphosphate [chloroplast] + 3 H+, proton [chloroplast] + 0.032 prot_G01543 [chloroplast] + 0.00481268 prot_G01572 [chloroplast] + 0.0162728 prot_G01580 [chloroplast] + 0.0328775 prot_G01654 [chloroplast] + 0.0149979 prot_P56759 [chloroplast] + 0.00568091 prot_P56760 [chloroplast] => Adenosine 5-diphosphate [chloroplast] + Orthophosphate [chloroplast] + 4 H+, proton [thylakoidLumen] | several | 3.6.3.14 | ATIshikawa_CG10030 and ATIshikawa_CG10150 and ATIshikawa_CG10880 and ATIshikawa_CG11100 and AtCg00130 and AtCg00140 | -
ATPase | Adenosine 5-diphosphate [chloroplast] + Orthophosphate [chloroplast] + 4 H+, proton [thylakoidLumen] + 0.0162728 prot_G01580 [chloroplast] + 0.0328775 prot_G01654 [chloroplast] + 0.00481268 prot_G01660 [chloroplast] + 0.032 prot_G01709 [chloroplast] + 0.0149979 prot_P56759 [chloroplast] + 0.00568091 prot_P56760 [chloroplast] => H2O, water [chloroplast] + Adenosine 5-triphosphate [chloroplast] + 3 H+, proton [chloroplast] | several | 3.6.3.14 | ATIshikawa_CG10030 and ATIshikawa_CG10150 and ATIshikawa_CG10870 and ATIshikawa_CG11110 and AtCg00130 and AtCg00140 | -
ATPase (reversible) | H2O, water [chloroplast] + Adenosine 5-triphosphate [chloroplast] + 3 H+, proton [chloroplast] + 0.0162728 prot_G01580 [chloroplast] + 0.0328775 prot_G01654 [chloroplast] + 0.00481268 prot_G01660 [chloroplast] + 0.032 prot_G01709 [chloroplast] + 0.0149979 prot_P56759 [chloroplast] + 0.00568091 prot_P56760 [chloroplast] => Adenosine 5-diphosphate [chloroplast] + Orthophosphate [chloroplast] + 4 H+, proton [thylakoidLumen] | several | 3.6.3.14 | ATIshikawa_CG10030 and ATIshikawa_CG10150 and ATIshikawa_CG10870 and ATIshikawa_CG11110 and AtCg00130 and AtCg00140 | -
ATPase | Adenosine 5-diphosphate [chloroplast] + Orthophosphate [chloroplast] + 4 H+, proton [thylakoidLumen] + 0.00481268 prot_G01617 [chloroplast] + 0.0162728 prot_G01622 [chloroplast] + 0.0328775 prot_G01702 [chloroplast] + 0.032 prot_G01709 [chloroplast] + 0.0149979 prot_P56759 [chloroplast] + 0.00568091 prot_P56760 [chloroplast] => H2O, water [chloroplast] + Adenosine 5-triphosphate [chloroplast] + 3 H+, proton [chloroplast] | several | 3.6.3.14 | ATIshikawa_CG10160 and ATIshikawa_CG10260 and ATIshikawa_CG10990 and ATIshikawa_CG11110 and AtCg00130 and AtCg00140 | -
ATPase (reversible) | H2O, water [chloroplast] + Adenosine 5-triphosphate [chloroplast] + 3 H+, proton [chloroplast] + 0.00481268 prot_G01617 [chloroplast] + 0.0162728 prot_G01622 [chloroplast] + 0.0328775 prot_G01702 [chloroplast] + 0.032 prot_G01709 [chloroplast] + 0.0149979 prot_P56759 [chloroplast] + 0.00568091 prot_P56760 [chloroplast] => Adenosine 5-diphosphate [chloroplast] + Orthophosphate [chloroplast] + 4 H+, proton [thylakoidLumen] | several | 3.6.3.14 | ATIshikawa_CG10160 and ATIshikawa_CG10260 and ATIshikawa_CG10990 and ATIshikawa_CG11110 and AtCg00130 and AtCg00140 | -
ATPase | Adenosine 5-diphosphate [chloroplast] + Orthophosphate [chloroplast] + 4 H+, proton [thylakoidLumen] + 0.032 prot_G01543 [chloroplast] + 0.00481268 prot_G01617 [chloroplast] + 0.0328775 prot_G01641 [chloroplast] + 0.0162728 prot_G01722 [chloroplast] + 0.0149979 prot_P56759 [chloroplast] + 0.00568091 prot_P56760 [chloroplast] => H2O, water [chloroplast] + Adenosine 5-triphosphate [chloroplast] + 3 H+, proton [chloroplast] | several | 3.6.3.14 | ATIshikawa_CG10020 and ATIshikawa_CG10270 and ATIshikawa_CG10880 and ATIshikawa_CG10990 and AtCg00130 and AtCg00140 | -
ATPase (reversible) | H2O, water [chloroplast] + Adenosine 5-triphosphate [chloroplast] + 3 H+, proton [chloroplast] + 0.032 prot_G01543 [chloroplast] + 0.00481268 prot_G01617 [chloroplast] + 0.0328775 prot_G01641 [chloroplast] + 0.0162728 prot_G01722 [chloroplast] + 0.0149979 prot_P56759 [chloroplast] + 0.00568091 prot_P56760 [chloroplast] => Adenosine 5-diphosphate [chloroplast] + Orthophosphate [chloroplast] + 4 H+, proton [thylakoidLumen] | several | 3.6.3.14 | ATIshikawa_CG10020 and ATIshikawa_CG10270 and ATIshikawa_CG10880 and ATIshikawa_CG10990 and AtCg00130 and AtCg00140 | -
ATPase | Adenosine 5-diphosphate [chloroplast] + Orthophosphate [chloroplast] + 4 H+, proton [thylakoidLumen] + 0.0328775 prot_G01641 [chloroplast] + 0.00481268 prot_G01660 [chloroplast] + 0.0186702 prot_G01691 [chloroplast] + 0.0162728 prot_G01722 [chloroplast] + 0.0149979 prot_P56759 [chloroplast] + 0.00568091 prot_P56760 [chloroplast] => H2O, water [chloroplast] + Adenosine 5-triphosphate [chloroplast] + 3 H+, proton [chloroplast] | several | 3.6.3.14 | ATIshikawa_CG10020 and ATIshikawa_CG10270 and ATIshikawa_CG10870 and ATIshikawa_CG11000 and AtCg00130 and AtCg00140 | -
ATPase (reversible) | H2O, water [chloroplast] + Adenosine 5-triphosphate [chloroplast] + 3 H+, proton [chloroplast] + 0.0328775 prot_G01641 [chloroplast] + 0.00481268 prot_G01660 [chloroplast] + 0.0186702 prot_G01691 [chloroplast] + 0.0162728 prot_G01722 [chloroplast] + 0.0149979 prot_P56759 [chloroplast] + 0.00568091 prot_P56760 [chloroplast] => Adenosine 5-diphosphate [chloroplast] + Orthophosphate [chloroplast] + 4 H+, proton [thylakoidLumen] | several | 3.6.3.14 | ATIshikawa_CG10020 and ATIshikawa_CG10270 and ATIshikawa_CG10870 and ATIshikawa_CG11000 and AtCg00130 and AtCg00140 | -
ATPase | Adenosine 5-diphosphate [chloroplast] + Orthophosphate [chloroplast] + 4 H+, proton [thylakoidLumen] + 0.032 prot_G01543 [chloroplast] + 0.00481268 prot_G01572 [chloroplast] + 0.0162728 prot_G01622 [chloroplast] + 0.0328775 prot_G01641 [chloroplast] + 0.0149979 prot_P56759 [chloroplast] + 0.00568091 prot_P56760 [chloroplast] => H2O, water [chloroplast] + Adenosine 5-triphosphate [chloroplast] + 3 H+, proton [chloroplast] | several | 3.6.3.14 | ATIshikawa_CG10020 and ATIshikawa_CG10160 and ATIshikawa_CG10880 and ATIshikawa_CG11100 and AtCg00130 and AtCg00140 | -
ATPase (reversible) | H2O, water [chloroplast] + Adenosine 5-triphosphate [chloroplast] + 3 H+, proton [chloroplast] + 0.032 prot_G01543 [chloroplast] + 0.00481268 prot_G01572 [chloroplast] + 0.0162728 prot_G01622 [chloroplast] + 0.0328775 prot_G01641 [chloroplast] + 0.0149979 prot_P56759 [chloroplast] + 0.00568091 prot_P56760 [chloroplast] => Adenosine 5-diphosphate [chloroplast] + Orthophosphate [chloroplast] + 4 H+, proton [thylakoidLumen] | several | 3.6.3.14 | ATIshikawa_CG10020 and ATIshikawa_CG10160 and ATIshikawa_CG10880 and ATIshikawa_CG11100 and AtCg00130 and AtCg00140 | -
ATPase | Adenosine 5-diphosphate [chloroplast] + Orthophosphate [chloroplast] + 4 H+, proton [thylakoidLumen] + 0.0162728 prot_G01622 [chloroplast] + 0.0328775 prot_G01641 [chloroplast] + 0.00481268 prot_G01660 [chloroplast] + 0.032 prot_G01709 [chloroplast] + 0.0149979 prot_P56759 [chloroplast] + 0.00568091 prot_P56760 [chloroplast] => H2O, water [chloroplast] + Adenosine 5-triphosphate [chloroplast] + 3 H+, proton [chloroplast] | several | 3.6.3.14 | ATIshikawa_CG10020 and ATIshikawa_CG10160 and ATIshikawa_CG10870 and ATIshikawa_CG11110 and AtCg00130 and AtCg00140 | -
ATPase (reversible) | H2O, water [chloroplast] + Adenosine 5-triphosphate [chloroplast] + 3 H+, proton [chloroplast] + 0.0162728 prot_G01622 [chloroplast] + 0.0328775 prot_G01641 [chloroplast] + 0.00481268 prot_G01660 [chloroplast] + 0.032 prot_G01709 [chloroplast] + 0.0149979 prot_P56759 [chloroplast] + 0.00568091 prot_P56760 [chloroplast] => Adenosine 5-diphosphate [chloroplast] + Orthophosphate [chloroplast] + 4 H+, proton [thylakoidLumen] | several | 3.6.3.14 | ATIshikawa_CG10020 and ATIshikawa_CG10160 and ATIshikawa_CG10870 and ATIshikawa_CG11110 and AtCg00130 and AtCg00140 | -
ATPase | Adenosine 5-diphosphate [chloroplast] + Orthophosphate [chloroplast] + 4 H+, proton [thylakoidLumen] + 0.00481268 prot_G01572 [chloroplast] + 0.0162728 prot_G01580 [chloroplast] + 0.0328775 prot_G01641 [chloroplast] + 0.0186702 prot_G01691 [chloroplast] + 0.0149979 prot_P56759 [chloroplast] + 0.00568091 prot_P56760 [chloroplast] => H2O, water [chloroplast] + Adenosine 5-triphosphate [chloroplast] + 3 H+, proton [chloroplast] | several | 3.6.3.14 | ATIshikawa_CG10020 and ATIshikawa_CG10030 and ATIshikawa_CG11000 and ATIshikawa_CG11100 and AtCg00130 and AtCg00140 | -
ATPase (reversible) | H2O, water [chloroplast] + Adenosine 5-triphosphate [chloroplast] + 3 H+, proton [chloroplast] + 0.00481268 prot_G01572 [chloroplast] + 0.0162728 prot_G01580 [chloroplast] + 0.0328775 prot_G01641 [chloroplast] + 0.0186702 prot_G01691 [chloroplast] + 0.0149979 prot_P56759 [chloroplast] + 0.00568091 prot_P56760 [chloroplast] => Adenosine 5-diphosphate [chloroplast] + Orthophosphate [chloroplast] + 4 H+, proton [thylakoidLumen] | several | 3.6.3.14 | ATIshikawa_CG10020 and ATIshikawa_CG10030 and ATIshikawa_CG11000 and ATIshikawa_CG11100 and AtCg00130 and AtCg00140 | -
ATPase | Adenosine 5-diphosphate [chloroplast] + Orthophosphate [chloroplast] + 4 H+, proton [thylakoidLumen] + 0.0162728 prot_G01580 [chloroplast] + 0.00481268 prot_G01617 [chloroplast] + 0.0328775 prot_G01641 [chloroplast] + 0.032 prot_G01709 [chloroplast] + 0.0149979 prot_P56759 [chloroplast] + 0.00568091 prot_P56760 [chloroplast] => H2O, water [chloroplast] + Adenosine 5-triphosphate [chloroplast] + 3 H+, proton [chloroplast] | several | 3.6.3.14 | ATIshikawa_CG10020 and ATIshikawa_CG10030 and ATIshikawa_CG10990 and ATIshikawa_CG11110 and AtCg00130 and AtCg00140 | -
ATPase (reversible) | H2O, water [chloroplast] + Adenosine 5-triphosphate [chloroplast] + 3 H+, proton [chloroplast] + 0.0162728 prot_G01580 [chloroplast] + 0.00481268 prot_G01617 [chloroplast] + 0.0328775 prot_G01641 [chloroplast] + 0.032 prot_G01709 [chloroplast] + 0.0149979 prot_P56759 [chloroplast] + 0.00568091 prot_P56760 [chloroplast] => Adenosine 5-diphosphate [chloroplast] + Orthophosphate [chloroplast] + 4 H+, proton [thylakoidLumen] | several | 3.6.3.14 | ATIshikawa_CG10020 and ATIshikawa_CG10030 and ATIshikawa_CG10990 and ATIshikawa_CG11110 and AtCg00130 and AtCg00140 | -
ATPase | Adenosine 5-diphosphate [chloroplast] + Orthophosphate [chloroplast] + 4 H+, proton [thylakoidLumen] + 0.00481268 prot_G01617 [chloroplast] + 0.0162728 prot_G01622 [chloroplast] + 0.032 prot_G01657 [chloroplast] + 0.0328775 prot_G01702 [chloroplast] + 0.0149979 prot_P56759 [chloroplast] + 0.00568091 prot_P56760 [chloroplast] => H2O, water [chloroplast] + Adenosine 5-triphosphate [chloroplast] + 3 H+, proton [chloroplast] | several | 3.6.3.14 | ATIshikawa_CG10160 and ATIshikawa_CG10260 and ATIshikawa_CG10730 and ATIshikawa_CG10990 and AtCg00130 and AtCg00140 | -
ATPase (reversible) | H2O, water [chloroplast] + Adenosine 5-triphosphate [chloroplast] + 3 H+, proton [chloroplast] + 0.00481268 prot_G01617 [chloroplast] + 0.0162728 prot_G01622 [chloroplast] + 0.032 prot_G01657 [chloroplast] + 0.0328775 prot_G01702 [chloroplast] + 0.0149979 prot_P56759 [chloroplast] + 0.00568091 prot_P56760 [chloroplast] => Adenosine 5-diphosphate [chloroplast] + Orthophosphate [chloroplast] + 4 H+, proton [thylakoidLumen] | several | 3.6.3.14 | ATIshikawa_CG10160 and ATIshikawa_CG10260 and ATIshikawa_CG10730 and ATIshikawa_CG10990 and AtCg00130 and AtCg00140 | -
ATPase | Adenosine 5-diphosphate [chloroplast] + Orthophosphate [chloroplast] + 4 H+, proton [thylakoidLumen] + 0.00481268 prot_G01568 [chloroplast] + 0.0162728 prot_G01622 [chloroplast] + 0.0186702 prot_G01691 [chloroplast] + 0.0328775 prot_G01702 [chloroplast] + 0.0149979 prot_P56759 [chloroplast] + 0.00568091 prot_P56760 [chloroplast] => H2O, water [chloroplast] + Adenosine 5-triphosphate [chloroplast] + 3 H+, proton [chloroplast] | several | 3.6.3.14 | ATIshikawa_CG10160 and ATIshikawa_CG10260 and ATIshikawa_CG10720 and ATIshikawa_CG11000 and AtCg00130 and AtCg00140 | -
ATPase (reversible) | H2O, water [chloroplast] + Adenosine 5-triphosphate [chloroplast] + 3 H+, proton [chloroplast] + 0.00481268 prot_G01568 [chloroplast] + 0.0162728 prot_G01622 [chloroplast] + 0.0186702 prot_G01691 [chloroplast] + 0.0328775 prot_G01702 [chloroplast] + 0.0149979 prot_P56759 [chloroplast] + 0.00568091 prot_P56760 [chloroplast] => Adenosine 5-diphosphate [chloroplast] + Orthophosphate [chloroplast] + 4 H+, proton [thylakoidLumen] | several | 3.6.3.14 | ATIshikawa_CG10160 and ATIshikawa_CG10260 and ATIshikawa_CG10720 and ATIshikawa_CG11000 and AtCg00130 and AtCg00140 | -
ATPase | Adenosine 5-diphosphate [chloroplast] + Orthophosphate [chloroplast] + 4 H+, proton [thylakoidLumen] + 0.00481268 prot_G01617 [chloroplast] + 0.0328775 prot_G01654 [chloroplast] + 0.032 prot_G01657 [chloroplast] + 0.0162728 prot_G01722 [chloroplast] + 0.0149979 prot_P56759 [chloroplast] + 0.00568091 prot_P56760 [chloroplast] => H2O, water [chloroplast] + Adenosine 5-triphosphate [chloroplast] + 3 H+, proton [chloroplast] | several | 3.6.3.14 | ATIshikawa_CG10150 and ATIshikawa_CG10270 and ATIshikawa_CG10730 and ATIshikawa_CG10990 and AtCg00130 and AtCg00140 | -
ATPase (reversible) | H2O, water [chloroplast] + Adenosine 5-triphosphate [chloroplast] + 3 H+, proton [chloroplast] + 0.00481268 prot_G01617 [chloroplast] + 0.0328775 prot_G01654 [chloroplast] + 0.032 prot_G01657 [chloroplast] + 0.0162728 prot_G01722 [chloroplast] + 0.0149979 prot_P56759 [chloroplast] + 0.00568091 prot_P56760 [chloroplast] => Adenosine 5-diphosphate [chloroplast] + Orthophosphate [chloroplast] + 4 H+, proton [thylakoidLumen] | several | 3.6.3.14 | ATIshikawa_CG10150 and ATIshikawa_CG10270 and ATIshikawa_CG10730 and ATIshikawa_CG10990 and AtCg00130 and AtCg00140 | -
ATPase | Adenosine 5-diphosphate [chloroplast] + Orthophosphate [chloroplast] + 4 H+, proton [thylakoidLumen] + 0.00481268 prot_G01568 [chloroplast] + 0.0328775 prot_G01654 [chloroplast] + 0.0186702 prot_G01691 [chloroplast] + 0.0162728 prot_G01722 [chloroplast] + 0.0149979 prot_P56759 [chloroplast] + 0.00568091 prot_P56760 [chloroplast] => H2O, water [chloroplast] + Adenosine 5-triphosphate [chloroplast] + 3 H+, proton [chloroplast] | several | 3.6.3.14 | ATIshikawa_CG10150 and ATIshikawa_CG10270 and ATIshikawa_CG10720 and ATIshikawa_CG11000 and AtCg00130 and AtCg00140 | -
ATPase (reversible) | H2O, water [chloroplast] + Adenosine 5-triphosphate [chloroplast] + 3 H+, proton [chloroplast] + 0.00481268 prot_G01568 [chloroplast] + 0.0328775 prot_G01654 [chloroplast] + 0.0186702 prot_G01691 [chloroplast] + 0.0162728 prot_G01722 [chloroplast] + 0.0149979 prot_P56759 [chloroplast] + 0.00568091 prot_P56760 [chloroplast] => Adenosine 5-diphosphate [chloroplast] + Orthophosphate [chloroplast] + 4 H+, proton [thylakoidLumen] | several | 3.6.3.14 | ATIshikawa_CG10150 and ATIshikawa_CG10270 and ATIshikawa_CG10720 and ATIshikawa_CG11000 and AtCg00130 and AtCg00140 | -
ATPase | Adenosine 5-diphosphate [chloroplast] + Orthophosphate [chloroplast] + 4 H+, proton [thylakoidLumen] + 0.00481268 prot_G01572 [chloroplast] + 0.0328775 prot_G01654 [chloroplast] + 0.0186702 prot_G01691 [chloroplast] + 0.0162728 prot_G01722 [chloroplast] + 0.0149979 prot_P56759 [chloroplast] + 0.00568091 prot_P56760 [chloroplast] => H2O, water [chloroplast] + Adenosine 5-triphosphate [chloroplast] + 3 H+, proton [chloroplast] | several | 3.6.3.14 | ATIshikawa_CG10150 and ATIshikawa_CG10270 and ATIshikawa_CG11000 and ATIshikawa_CG11100 and AtCg00130 and AtCg00140 | -
ATPase (reversible) | H2O, water [chloroplast] + Adenosine 5-triphosphate [chloroplast] + 3 H+, proton [chloroplast] + 0.00481268 prot_G01572 [chloroplast] + 0.0328775 prot_G01654 [chloroplast] + 0.0186702 prot_G01691 [chloroplast] + 0.0162728 prot_G01722 [chloroplast] + 0.0149979 prot_P56759 [chloroplast] + 0.00568091 prot_P56760 [chloroplast] => Adenosine 5-diphosphate [chloroplast] + Orthophosphate [chloroplast] + 4 H+, proton [thylakoidLumen] | several | 3.6.3.14 | ATIshikawa_CG10150 and ATIshikawa_CG10270 and ATIshikawa_CG11000 and ATIshikawa_CG11100 and AtCg00130 and AtCg00140 | -
ATPase | Adenosine 5-diphosphate [chloroplast] + Orthophosphate [chloroplast] + 4 H+, proton [thylakoidLumen] + 0.00481268 prot_G01572 [chloroplast] + 0.0162728 prot_G01622 [chloroplast] + 0.0328775 prot_G01654 [chloroplast] + 0.032 prot_G01657 [chloroplast] + 0.0149979 prot_P56759 [chloroplast] + 0.00568091 prot_P56760 [chloroplast] => H2O, water [chloroplast] + Adenosine 5-triphosphate [chloroplast] + 3 H+, proton [chloroplast] | several | 3.6.3.14 | ATIshikawa_CG10150 and ATIshikawa_CG10160 and ATIshikawa_CG10730 and ATIshikawa_CG11100 and AtCg00130 and AtCg00140 | -
ATPase (reversible) | H2O, water [chloroplast] + Adenosine 5-triphosphate [chloroplast] + 3 H+, proton [chloroplast] + 0.00481268 prot_G01572 [chloroplast] + 0.0162728 prot_G01622 [chloroplast] + 0.0328775 prot_G01654 [chloroplast] + 0.032 prot_G01657 [chloroplast] + 0.0149979 prot_P56759 [chloroplast] + 0.00568091 prot_P56760 [chloroplast] => Adenosine 5-diphosphate [chloroplast] + Orthophosphate [chloroplast] + 4 H+, proton [thylakoidLumen] | several | 3.6.3.14 | ATIshikawa_CG10150 and ATIshikawa_CG10160 and ATIshikawa_CG10730 and ATIshikawa_CG11100 and AtCg00130 and AtCg00140 | -
ATPase | Adenosine 5-diphosphate [chloroplast] + Orthophosphate [chloroplast] + 4 H+, proton [thylakoidLumen] + 0.00481268 prot_G01568 [chloroplast] + 0.0162728 prot_G01622 [chloroplast] + 0.0328775 prot_G01654 [chloroplast] + 0.032 prot_G01709 [chloroplast] + 0.0149979 prot_P56759 [chloroplast] + 0.00568091 prot_P56760 [chloroplast] => H2O, water [chloroplast] + Adenosine 5-triphosphate [chloroplast] + 3 H+, proton [chloroplast] | several | 3.6.3.14 | ATIshikawa_CG10150 and ATIshikawa_CG10160 and ATIshikawa_CG10720 and ATIshikawa_CG11110 and AtCg00130 and AtCg00140 | -
ATPase (reversible) | H2O, water [chloroplast] + Adenosine 5-triphosphate [chloroplast] + 3 H+, proton [chloroplast] + 0.00481268 prot_G01568 [chloroplast] + 0.0162728 prot_G01622 [chloroplast] + 0.0328775 prot_G01654 [chloroplast] + 0.032 prot_G01709 [chloroplast] + 0.0149979 prot_P56759 [chloroplast] + 0.00568091 prot_P56760 [chloroplast] => Adenosine 5-diphosphate [chloroplast] + Orthophosphate [chloroplast] + 4 H+, proton [thylakoidLumen] | several | 3.6.3.14 | ATIshikawa_CG10150 and ATIshikawa_CG10160 and ATIshikawa_CG10720 and ATIshikawa_CG11110 and AtCg00130 and AtCg00140 | -
ATPase | Adenosine 5-diphosphate [chloroplast] + Orthophosphate [chloroplast] + 4 H+, proton [thylakoidLumen] + 0.032 prot_G01657 [chloroplast] + 0.00481268 prot_G01660 [chloroplast] + 0.0328775 prot_G01702 [chloroplast] + 0.0162728 prot_G01722 [chloroplast] + 0.0149979 prot_P56759 [chloroplast] + 0.00568091 prot_P56760 [chloroplast] => H2O, water [chloroplast] + Adenosine 5-triphosphate [chloroplast] + 3 H+, proton [chloroplast] | several | 3.6.3.14 | ATIshikawa_CG10260 and ATIshikawa_CG10270 and ATIshikawa_CG10730 and ATIshikawa_CG10870 and AtCg00130 and AtCg00140 | -
ATPase (reversible) | H2O, water [chloroplast] + Adenosine 5-triphosphate [chloroplast] + 3 H+, proton [chloroplast] + 0.032 prot_G01657 [chloroplast] + 0.00481268 prot_G01660 [chloroplast] + 0.0328775 prot_G01702 [chloroplast] + 0.0162728 prot_G01722 [chloroplast] + 0.0149979 prot_P56759 [chloroplast] + 0.00568091 prot_P56760 [chloroplast] => Adenosine 5-diphosphate [chloroplast] + Orthophosphate [chloroplast] + 4 H+, proton [thylakoidLumen] | several | 3.6.3.14 | ATIshikawa_CG10260 and ATIshikawa_CG10270 and ATIshikawa_CG10730 and ATIshikawa_CG10870 and AtCg00130 and AtCg00140 | -
ATPase | Adenosine 5-diphosphate [chloroplast] + Orthophosphate [chloroplast] + 4 H+, proton [thylakoidLumen] + 0.032 prot_G01543 [chloroplast] + 0.00481268 prot_G01568 [chloroplast] + 0.0328775 prot_G01702 [chloroplast] + 0.0162728 prot_G01722 [chloroplast] + 0.0149979 prot_P56759 [chloroplast] + 0.00568091 prot_P56760 [chloroplast] => H2O, water [chloroplast] + Adenosine 5-triphosphate [chloroplast] + 3 H+, proton [chloroplast] | several | 3.6.3.14 | ATIshikawa_CG10260 and ATIshikawa_CG10270 and ATIshikawa_CG10720 and ATIshikawa_CG10880 and AtCg00130 and AtCg00140 | -
ATPase (reversible) | H2O, water [chloroplast] + Adenosine 5-triphosphate [chloroplast] + 3 H+, proton [chloroplast] + 0.032 prot_G01543 [chloroplast] + 0.00481268 prot_G01568 [chloroplast] + 0.0328775 prot_G01702 [chloroplast] + 0.0162728 prot_G01722 [chloroplast] + 0.0149979 prot_P56759 [chloroplast] + 0.00568091 prot_P56760 [chloroplast] => Adenosine 5-diphosphate [chloroplast] + Orthophosphate [chloroplast] + 4 H+, proton [thylakoidLumen] | several | 3.6.3.14 | ATIshikawa_CG10260 and ATIshikawa_CG10270 and ATIshikawa_CG10720 and ATIshikawa_CG10880 and AtCg00130 and AtCg00140 | -
ATPase | Adenosine 5-diphosphate [chloroplast] + Orthophosphate [chloroplast] + 4 H+, proton [thylakoidLumen] + 0.032 prot_G01597 [chloroplast] + 0.00481268 prot_G01617 [chloroplast] + 0.0328775 prot_G01702 [chloroplast] + 0.0162728 prot_G01722 [chloroplast] + 0.0149979 prot_P56759 [chloroplast] + 0.00568091 prot_P56760 [chloroplast] => H2O, water [chloroplast] + Adenosine 5-triphosphate [chloroplast] + 3 H+, proton [chloroplast] | several | 3.6.3.14 | ATIshikawa_CG10260 and ATIshikawa_CG10270 and ATIshikawa_CG10600 and ATIshikawa_CG10990 and AtCg00130 and AtCg00140 | -
ATPase (reversible) | H2O, water [chloroplast] + Adenosine 5-triphosphate [chloroplast] + 3 H+, proton [chloroplast] + 0.032 prot_G01597 [chloroplast] + 0.00481268 prot_G01617 [chloroplast] + 0.0328775 prot_G01702 [chloroplast] + 0.0162728 prot_G01722 [chloroplast] + 0.0149979 prot_P56759 [chloroplast] + 0.00568091 prot_P56760 [chloroplast] => Adenosine 5-diphosphate [chloroplast] + Orthophosphate [chloroplast] + 4 H+, proton [thylakoidLumen] | several | 3.6.3.14 | ATIshikawa_CG10260 and ATIshikawa_CG10270 and ATIshikawa_CG10600 and ATIshikawa_CG10990 and AtCg00130 and AtCg00140 | -
ATPase | Adenosine 5-diphosphate [chloroplast] + Orthophosphate [chloroplast] + 4 H+, proton [thylakoidLumen] + 0.00481268 prot_G01626 [chloroplast] + 0.0186702 prot_G01691 [chloroplast] + 0.0328775 prot_G01702 [chloroplast] + 0.0162728 prot_G01722 [chloroplast] + 0.0149979 prot_P56759 [chloroplast] + 0.00568091 prot_P56760 [chloroplast] => H2O, water [chloroplast] + Adenosine 5-triphosphate [chloroplast] + 3 H+, proton [chloroplast] | several | 3.6.3.14 | ATIshikawa_CG10260 and ATIshikawa_CG10270 and ATIshikawa_CG10590 and ATIshikawa_CG11000 and AtCg00130 and AtCg00140 | -
ATPase (reversible) | H2O, water [chloroplast] + Adenosine 5-triphosphate [chloroplast] + 3 H+, proton [chloroplast] + 0.00481268 prot_G01626 [chloroplast] + 0.0186702 prot_G01691 [chloroplast] + 0.0328775 prot_G01702 [chloroplast] + 0.0162728 prot_G01722 [chloroplast] + 0.0149979 prot_P56759 [chloroplast] + 0.00568091 prot_P56760 [chloroplast] => Adenosine 5-diphosphate [chloroplast] + Orthophosphate [chloroplast] + 4 H+, proton [thylakoidLumen] | several | 3.6.3.14 | ATIshikawa_CG10260 and ATIshikawa_CG10270 and ATIshikawa_CG10590 and ATIshikawa_CG11000 and AtCg00130 and AtCg00140 | -
ATPase | Adenosine 5-diphosphate [chloroplast] + Orthophosphate [chloroplast] + 4 H+, proton [thylakoidLumen] + 0.00481268 prot_G01572 [chloroplast] + 0.032 prot_G01597 [chloroplast] + 0.0162728 prot_G01622 [chloroplast] + 0.0328775 prot_G01702 [chloroplast] + 0.0149979 prot_P56759 [chloroplast] + 0.00568091 prot_P56760 [chloroplast] => H2O, water [chloroplast] + Adenosine 5-triphosphate [chloroplast] + 3 H+, proton [chloroplast] | several | 3.6.3.14 | ATIshikawa_CG10160 and ATIshikawa_CG10260 and ATIshikawa_CG10600 and ATIshikawa_CG11100 and AtCg00130 and AtCg00140 | -
ATPase (reversible) | H2O, water [chloroplast] + Adenosine 5-triphosphate [chloroplast] + 3 H+, proton [chloroplast] + 0.00481268 prot_G01572 [chloroplast] + 0.032 prot_G01597 [chloroplast] + 0.0162728 prot_G01622 [chloroplast] + 0.0328775 prot_G01702 [chloroplast] + 0.0149979 prot_P56759 [chloroplast] + 0.00568091 prot_P56760 [chloroplast] => Adenosine 5-diphosphate [chloroplast] + Orthophosphate [chloroplast] + 4 H+, proton [thylakoidLumen] | several | 3.6.3.14 | ATIshikawa_CG10160 and ATIshikawa_CG10260 and ATIshikawa_CG10600 and ATIshikawa_CG11100 and AtCg00130 and AtCg00140 | -
ATPase | Adenosine 5-diphosphate [chloroplast] + Orthophosphate [chloroplast] + 4 H+, proton [thylakoidLumen] + 0.0162728 prot_G01622 [chloroplast] + 0.00481268 prot_G01626 [chloroplast] + 0.0328775 prot_G01702 [chloroplast] + 0.032 prot_G01709 [chloroplast] + 0.0149979 prot_P56759 [chloroplast] + 0.00568091 prot_P56760 [chloroplast] => H2O, water [chloroplast] + Adenosine 5-triphosphate [chloroplast] + 3 H+, proton [chloroplast] | several | 3.6.3.14 | ATIshikawa_CG10160 and ATIshikawa_CG10260 and ATIshikawa_CG10590 and ATIshikawa_CG11110 and AtCg00130 and AtCg00140 | -
ATPase (reversible) | H2O, water [chloroplast] + Adenosine 5-triphosphate [chloroplast] + 3 H+, proton [chloroplast] + 0.0162728 prot_G01622 [chloroplast] + 0.00481268 prot_G01626 [chloroplast] + 0.0328775 prot_G01702 [chloroplast] + 0.032 prot_G01709 [chloroplast] + 0.0149979 prot_P56759 [chloroplast] + 0.00568091 prot_P56760 [chloroplast] => Adenosine 5-diphosphate [chloroplast] + Orthophosphate [chloroplast] + 4 H+, proton [thylakoidLumen] | several | 3.6.3.14 | ATIshikawa_CG10160 and ATIshikawa_CG10260 and ATIshikawa_CG10590 and ATIshikawa_CG11110 and AtCg00130 and AtCg00140 | -
ATPase | Adenosine 5-diphosphate [chloroplast] + Orthophosphate [chloroplast] + 4 H+, proton [thylakoidLumen] + 0.00481268 prot_G01572 [chloroplast] + 0.032 prot_G01597 [chloroplast] + 0.0328775 prot_G01654 [chloroplast] + 0.0162728 prot_G01722 [chloroplast] + 0.0149979 prot_P56759 [chloroplast] + 0.00568091 prot_P56760 [chloroplast] => H2O, water [chloroplast] + Adenosine 5-triphosphate [chloroplast] + 3 H+, proton [chloroplast] | several | 3.6.3.14 | ATIshikawa_CG10150 and ATIshikawa_CG10270 and ATIshikawa_CG10600 and ATIshikawa_CG11100 and AtCg00130 and AtCg00140 | -
ATPase (reversible) | H2O, water [chloroplast] + Adenosine 5-triphosphate [chloroplast] + 3 H+, proton [chloroplast] + 0.00481268 prot_G01572 [chloroplast] + 0.032 prot_G01597 [chloroplast] + 0.0328775 prot_G01654 [chloroplast] + 0.0162728 prot_G01722 [chloroplast] + 0.0149979 prot_P56759 [chloroplast] + 0.00568091 prot_P56760 [chloroplast] => Adenosine 5-diphosphate [chloroplast] + Orthophosphate [chloroplast] + 4 H+, proton [thylakoidLumen] | several | 3.6.3.14 | ATIshikawa_CG10150 and ATIshikawa_CG10270 and ATIshikawa_CG10600 and ATIshikawa_CG11100 and AtCg00130 and AtCg00140 | -
ATPase | Adenosine 5-diphosphate [chloroplast] + Orthophosphate [chloroplast] + 4 H+, proton [thylakoidLumen] + 0.00481268 prot_G01626 [chloroplast] + 0.0328775 prot_G01654 [chloroplast] + 0.032 prot_G01709 [chloroplast] + 0.0162728 prot_G01722 [chloroplast] + 0.0149979 prot_P56759 [chloroplast] + 0.00568091 prot_P56760 [chloroplast] => H2O, water [chloroplast] + Adenosine 5-triphosphate [chloroplast] + 3 H+, proton [chloroplast] | several | 3.6.3.14 | ATIshikawa_CG10150 and ATIshikawa_CG10270 and ATIshikawa_CG10590 and ATIshikawa_CG11110 and AtCg00130 and AtCg00140 | -
ATPase (reversible) | H2O, water [chloroplast] + Adenosine 5-triphosphate [chloroplast] + 3 H+, proton [chloroplast] + 0.00481268 prot_G01626 [chloroplast] + 0.0328775 prot_G01654 [chloroplast] + 0.032 prot_G01709 [chloroplast] + 0.0162728 prot_G01722 [chloroplast] + 0.0149979 prot_P56759 [chloroplast] + 0.00568091 prot_P56760 [chloroplast] => Adenosine 5-diphosphate [chloroplast] + Orthophosphate [chloroplast] + 4 H+, proton [thylakoidLumen] | several | 3.6.3.14 | ATIshikawa_CG10150 and ATIshikawa_CG10270 and ATIshikawa_CG10590 and ATIshikawa_CG11110 and AtCg00130 and AtCg00140 | -
ATPase | Adenosine 5-diphosphate [chloroplast] + Orthophosphate [chloroplast] + 4 H+, proton [thylakoidLumen] + 0.00481268 prot_G01617 [chloroplast] + 0.0328775 prot_G01654 [chloroplast] + 0.032 prot_G01709 [chloroplast] + 0.0162728 prot_G01722 [chloroplast] + 0.0149979 prot_P56759 [chloroplast] + 0.00568091 prot_P56760 [chloroplast] => H2O, water [chloroplast] + Adenosine 5-triphosphate [chloroplast] + 3 H+, proton [chloroplast] | several | 3.6.3.14 | ATIshikawa_CG10150 and ATIshikawa_CG10270 and ATIshikawa_CG10990 and ATIshikawa_CG11110 and AtCg00130 and AtCg00140 | -

Subsystem: Lightreactions